Starch and sucrose metabolism in [Clostridium] sp. 28 17 & CAG:470 (metagenomic species pangenome msp_0856)
Subsystem of Gut microbiome atlas model msp_0856, a genome-scale metabolic model of [Clostridium] sp. 28 17 & CAG:470 (metagenomic species pangenome msp_0856). It holds 13 reactions.
The model file names no subsystems; reactions are grouped by the subsystem or pathway that their identifiers have in BiGG, VMH, KEGG or MetaCyc, so a group may be only a fragment of its pathway.

1. beta-D-Glucoside glucohydrolase (rxn00020), EC 3.2.1.21
   H2O + CELB → 2 beta-D-Glucose  (cytosol)

2. 1,4-beta-D-Glucan glucohydrolase (rxn00222), EC 3.2.1.74, 3.2.1.21
   H2O + CELB → 2 D-Glucose  (cytosol)

3. Amylomaltase (maltotriose) (rxn08126), EC 2.4.1.25
   Maltose + Amylotriose ⇌ D-Glucose + Maltotetraose  (cytosol)

4. Amylomaltase (maltotetraose) (rxn08127), EC 2.4.1.25
   Maltose + Maltotetraose ⇌ D-Glucose + Maltopentaose  (cytosol)

5. Amylomaltase (maltopentaose) (rxn08128), EC 2.4.1.25
   Maltose + Maltopentaose ⇌ D-Glucose + Maltohexaose  (cytosol)

6. alpha,alpha-Trehalose-6-phosphate phosphoglucohydrolase (rxn00606), EC 3.2.1.122, 3.2.1.93
   H2O + Trehalose 6-phosphate → D-Glucose + D-glucose-6-phosphate  (cytosol)

7. UDPglucuronate 4-epimerase (rxn01008), EC 5.1.3.6
   UDPglucuronate ⇌ UDPgalacturonate  (cytosol)

8. Dextrin 6-alpha-D-glucanohydrolase (rxn06094), EC 3.2.1.33
   H2O + Starch → D-Glucose + Amylose  (cytosol)

9. 1,4-alpha-D-Glucan:orthophosphate alpha-D-glucosyltransferase (rxn06096), EC 2.4.1.1
   Phosphate + H+ + Starch ⇌ Glucose-1-phosphate + Amylose  (cytosol)

10. ATP:alpha-D-glucose-1-phosphate adenyltransferase (rxn00695), EC 2.7.7.27
   ATP + Glucose-1-phosphate ⇌ PPi + ADPglucose  (cytosol)

11. D-Glucoside glucohydrolase (rxn06403), EC 3.2.1.21
   H2O + D-Glucoside → D-Glucose + ROH  (cytosol)

12. 1,4-alpha-D-Glucan maltohydrolase (rxn06097), EC 3.2.1.2
   Starch → 4 D-Glucose + Maltose  (cytosol)

13. alpha-D-Glucoside glucohydrolase (rxn00022), EC 3.2.1.20
   H2O + Maltose → 2 D-Glucose  (cytosol)